One subsystem of Path2Models BMID000000140476, a genome-scale metabolic model of Shigella sonnei 53G: 2 reactions and 2 genes.
The model assigns no subsystems; reactions are grouped by the KEGG pathway of their KEGG reaction, so a group may be only a fragment of its pathway. Arrows are two-way because the pipeline did not curate directions.

reaction | equation | compartment | EC | gene rule | PMID
trans-2-Methyl-5-isopropylhexa-2,5-dienoyl-CoA hydro-lyase | 3-Hydroxy-2,6-dimethyl-5-methylene-heptanoyl-CoA ⇌ trans-2-Methyl-5-isopropylhexa-2,5-dienoyl-CoA + H2O | intracellular | 4.2.1.17 | SSON53_13990 or SSON53_23090 | -
cis-2-Methyl-5-isopropylhexa-2,5-dienoyl-CoA hydro-lyase | 3-Hydroxy-2,6-dimethyl-5-methylene-heptanoyl-CoA ⇌ cis-2-Methyl-5-isopropylhexa-2,5-dienoyl-CoA + H2O | intracellular | 4.2.1.17 | SSON53_13990 or SSON53_23090 | -

Genes: SSON53_13990, SSON53_23090

Subsystem: Limonene and pinene degradation